Cardiolipin Biosynthesis CL(22:5(7Z,10Z,13Z,16Z,19Z)/20:2(11Z,14Z)/22:5(4Z,7Z,10Z,13Z,16Z)/16:1(9Z)) (SMP0330841)

Organism: Mus musculus
Category: Metabolite Pathway / Metabolic

Description:
Cardiolipin (CL) is an important component of the inner mitochondrial membrane where it constitutes about 20% of the total lipid composition. It is essential for the optimal function of numerous enzymes that are involved in mitochondrial energy metabolism (Wikipedia). Cardiolipin biosynthesis occurs mainly in the mitochondria, but there also exists an alternative synthesis route for CDP-diacylglycerol that takes place in the endoplasmic reticulum. This second route may supplement this pathway. All membrane-localized enzymes are coloured dark green in the image. First, dihydroxyacetone phosphate (or glycerone phosphate) from glycolysis is used by the cytosolic enzyme glycerol-3-phosphate dehydrogenase [NAD(+)] to synthesize sn-glycerol 3-phosphate. Second, the mitochondrial outer membrane enzyme glycerol-3-phosphate acyltransferase esterifies an acyl-group to the sn-1 position of sn-glycerol 3-phosphate to form 1-acyl-sn-glycerol 3-phosphate (lysophosphatidic acid or LPA). Third, the enzyme 1-acyl-sn-glycerol-3-phosphate acyltransferase converts LPA into phosphatidic acid (PA or 1,2-diacyl-sn-glycerol 3-phosphate) by esterifying an acyl-group to the sn-2 position of the glycerol backbone. PA is then transferred to the inner mitochondrial membrane to continue cardiolipin synthesis. Fourth, magnesium-dependent phosphatidate cytidylyltransferase catalyzes the conversion of PA into CDP-diacylglycerol. Fifth, CDP-diacylglycerol--glycerol-3-phosphate 3-phosphatidyltransferase synthesizes phosphatidylglycerophosphate (PGP). Sixth, phosphatidylglycerophosphatase and protein-tyrosine phosphatase dephosphorylates PGP to form phosphatidylglycerol (PG). Last, cardiolipin synthase catalyzes the synthesis of cardiolipin by transferring a phosphatidyl group from a second CDP-diacylglycerol to PG. It requires a divalent metal cation cofactor.

References:
PMID 3027100, PMID 3755721, PMID 3015943, PMID 1721057, PMID 16682971, PMID 16141072